# Cardiolipin Biosynthesis CL(a-13:0/a-21:0/i-13:0/i-16:0) (SMP0044747, PW045651)

Organism: Homo sapiens
Category: Disease

## Summary
Cardiolipin (CL) is an important component of the inner mitochondrial membrane where it constitutes about 20% of the total lipid composition. It is essential for the optimal function of numerous enzymes that are involved in mitochondrial energy metabolism. (Wikipedia) Cardiolipin biosynthesis occurs mainly in the mitochondria, but there also exists an alternative synthesis route for CDP-diacylglycerol that takes place in the endoplasmic reticulum. This second route may supplement this pathway. All membrane-localized enzymes are coloured dark green in the image. First, dihydroxyacetone phosphate (or glycerone phosphate) from glycolysis is used by the cytosolic enzyme glycerol-3-phosphate dehydrogenase [NAD(+)] to synthesize sn-glycerol 3-phosphate. Second, the mitochondrial outer membrane enzyme glycerol-3-phosphate acyltransferase esterifies an acyl-group to the sn-1 position of sn-glycerol 3-phosphate to form 1-acyl-sn-glycerol 3-phosphate (lysophosphatidic acid or LPA). Third, the enzyme 1-acyl-sn-glycerol-3-phosphate acyltransferase converts LPA into phosphatidic acid (PA or 1,2-diacyl-sn-glycerol 3-phosphate) by esterifying an acyl-group to the sn-2 position of the glycerol backbone. PA is then transferred to the inner mitochondrial membrane to continue cardiolipin synthesis. Fourth, magnesium-dependent phosphatidate cytidylyltransferase catalyzes the conversion of PA into CDP-diacylglycerol. Fifth, CDP-diacylglycerol--glycerol-3-phosphate 3-phosphatidyltransferase synthesizes phosphatidylglycerophosphate (PGP). Sixth, phosphatidylglycerophosphatase and protein-tyrosine phosphatase dephosphorylates PGP to form phosphatidylglycerol (PG). Last, cardiolipin synthase catalyzes the synthesis of cardiolipin by transferring a phosphatidyl group from a second CDP-diacylglycerol to PG. It requires a divalent metal cation cofactor. Newly synthesized cardiolipins undergo remodeling, a process carried out by the enzyme tafazzin. A mutated tafazzin gene disrupts this post-synthetic remodeling and causes Barth syndrome (BTHS), an X-linked human disease (PMID: 16973164). BTHS patients seem to lack acyl specificity and consequently, many potential cardiolipin species can exist (PMID: 16226238).

## Steps
1. NADH + Dihydroxyacetone phosphate + Hydrogen Ion => NAD + Glycerol 3-phosphate; enzyme: Glycerol-3-phosphate dehydrogenase [NAD(+)], cytoplasmic (GPD1)
2. Anteisotridecanoyl-CoA + Glycerol 3-phosphate => Coenzyme A + LPA(a-13:0/0:0); enzyme: Glycerol-3-phosphate acyltransferase 1, mitochondrial (GPAM)
3. Anteisoheneicosanoyl-CoA + LPA(a-13:0/0:0) => Coenzyme A + PA(a-13:0/a-21:0); enzyme: 1-acyl-sn-glycerol-3-phosphate acyltransferase epsilon (AGPAT5)
4. Cytidine triphosphate + PA(a-13:0/a-21:0) => CDP-DG(a-13:0/a-21:0) + Pyrophosphate; enzyme: Phosphatidate cytidylyltransferase 2 (CDS2); EC 2.7.7.41
5. CDP-DG(a-13:0/a-21:0) + Glycerol 3-phosphate => Cytidine monophosphate + PGP(a-13:0/a-21:0); enzyme: CDP-diacylglycerol--glycerol-3-phosphate 3-phosphatidyltransferase, mitochondrial (PGS1); EC 2.7.8.5
6. PGP(a-13:0/a-21:0) + Water => PG(a-13:0/a-21:0) + Phosphate; enzyme: Phosphatidylglycerophosphatase and protein-tyrosine phosphatase 1 (PTPMT1)
7. PG(a-13:0/a-21:0) + CDP-DG(i-13:0/i-16:0) => Cytidine monophosphate + CL(a-13:0/a-21:0/i-13:0/i-16:0); enzyme: Cardiolipin synthase (CRLS1)

## Linked pathways
Glycolysis via Dihydroxyacetone phosphate

## Proteins
Phosphatidate cytidylyltransferase 2 (CDS2, O95674); Cardiolipin synthase (CRLS1, Q9UJA2); CDP-diacylglycerol--glycerol-3-phosphate 3-phosphatidyltransferase, mitochondrial (PGS1, Q32NB8); Glycerol-3-phosphate acyltransferase 1, mitochondrial (GPAM, Q9HCL2); Glycerol-3-phosphate dehydrogenase [NAD(+)], cytoplasmic (GPD1, P21695); Phosphatidylglycerophosphatase and protein-tyrosine phosphatase 1 (PTPMT1, Q8WUK0); 1-acyl-sn-glycerol-3-phosphate acyltransferase epsilon (AGPAT5, Q9NUQ2)

## Metabolites
Anteisoheneicosanoyl-CoA; Anteisotridecanoyl-CoA; CDP-DG(a-13:0/a-21:0); CDP-DG(i-13:0/i-16:0); CL(a-13:0/a-21:0/i-13:0/i-16:0); Coenzyme A; Cytidine monophosphate; Cytidine triphosphate; Dihydroxyacetone phosphate; Glycerol 3-phosphate; Hydrogen Ion; LPA(a-13:0/0:0); NAD; NADH; PA(a-13:0/a-21:0); PG(a-13:0/a-21:0); PGP(a-13:0/a-21:0); Phosphate; Pyrophosphate; Water

## References
PMID 16678169, PMID 21173190, PMID 22409430, PMID 18238778, PMID 16460752, PMID 24549054, PMID 7772607, PMID 14702039, PMID 17974005